filtered-Reactions.tbl (DriesClose/Validation-PaRMMoSaHN): seleno-amino acid biosynthesis (plants)
Organism: an organism or community that the file does not name
5 reactions and 4 genes.

- H2S + O-Acetyl-L-serine -> Acetate + L-Cysteine in the cytosol. O3-acetyl-L-serine:hydrogen-sulfide 2-amino-2-carboxyethyltransferase (EC 2.5.1.47), encoded by KMAKEL_12665.
- O-Acetyl-L-serine + H2S2O3 <-> H+ + Acetate + S-sulfocysteine in the cytosol. O3-Acetyl-L-serine acetate-lyase (adding hydrogen sulfide) (EC 2.5.1.47), encoded by KMAKEL_12665.
- O-Acetyl-L-serine + Selenide <-> H+ + Acetate + L-Selenocysteine in the cytosol. cysteine synthase (Selenide) (EC 2.5.1.47), encoded by KMAKEL_12665.
- O-Acetyl-L-serine + Selenide -> H+ + Acetate + Selenocysteine in the cytosol. O3-Acetyl-L-serine acetate-lyase (adding hydrogen sulfide) (EC 2.5.1.47), encoded by KMAKEL_12665.
- O-Acetyl-L-serine + H2S2O3 + trdrd -> H+ + Acetate + L-Cysteine + Sulfite + trdox in the cytosol. O3-acetyl-L-serine:thiosulfate 2-amino-2-carboxyethyltransferase (reducing, L-cysteine-forming) (EC 2.5.1.49), encoded by KMAKEL_01360 or KMAKEL_02960 or KMAKEL_12665 or KMAKEL_12675.